One subsystem of AGORA2 Sarcina nov ERR2221241, a genome-scale metabolic model of Sarcina nov ERR2221241, version 2.01: 13 reactions and 9 genes.

- cytosine + H2O + H+ → Ammonium + uracil in the cytosol. Cytosine Deaminase (EC 3.5.4.1), encoded by ERR2221241.contigs.RAST.CDS.1605.
- phosphate + Uridine ⇌ alpha-D-Ribose 1-phosphate + uracil in the cytosol. Pyrimidine-Nucleoside Phosphorylase (Uracil) (EC 2.4.2.2, 2.4.2.3), encoded by ERR2221241.contigs.RAST.CDS.2486 or ERR2221241.contigs.RAST.CDS.754.
- cytosine + alpha-D-Ribose 1-phosphate ⇌ Cytidine + phosphate in the cytosol. pyrimidine nucleoside phosphorylase cytosine (EC 2.4.2.2), encoded by ERR2221241.contigs.RAST.CDS.2486.
- Cytidine + H2O + H+ → Ammonium + Uridine in the cytosol. Cytidine Deaminase (EC 3.5.4.5), encoded by ERR2221241.contigs.RAST.CDS.2705.
- dCMP + H2O + H+ ⇌ dUMP + Ammonium in the cytosol. DCMP Deaminase (EC 3.5.4.12), encoded by ERR2221241.contigs.RAST.CDS.1863.
- dUMP + H2O → Deoxyuridine + phosphate in the cytosol. 5-Nucleotidase (dUMP) (EC 3.1.3.5, 3.1.3.89), encoded by ERR2221241.contigs.RAST.CDS.2634 or ERR2221241.contigs.RAST.CDS.2635.
- dUTP + H2O → dUMP + H+ + Diphosphate in the cytosol. DUTP Diphosphatase (EC 3.6.1.-, 3.6.1.23, 3.6.1.9), encoded by ERR2221241.contigs.RAST.CDS.1179 or ERR2221241.contigs.RAST.CDS.1524.
- 5-Methylcytosine + H2O + H+ → Ammonium + Thymine in the cytosol. 5-Methylcytosine aminohydrolase (EC 3.5.4.1), encoded by ERR2221241.contigs.RAST.CDS.1605.
- H2O + UMP → phosphate + Uridine in the cytosol. 5-Nucleotidase (UMP) (EC 3.1.3.5), encoded by ERR2221241.contigs.RAST.CDS.2634 or ERR2221241.contigs.RAST.CDS.2635.
- dCMP + H2O → Deoxycytidine + phosphate in the cytosol. 5-Nucleotidase (dCMP) (EC 3.1.3.5, 3.1.3.89), encoded by ERR2221241.contigs.RAST.CDS.2634 or ERR2221241.contigs.RAST.CDS.2635.
- Deoxycytidine + H2O + H+ → Deoxyuridine + Ammonium in the cytosol. Deoxycytidine Deaminase (EC 3.5.4.5), encoded by ERR2221241.contigs.RAST.CDS.2705.
- CMP + H2O → Cytidine + phosphate in the cytosol. 5-Nucleotidase (CMP) (EC 3.1.3.5, 3.1.3.91), encoded by ERR2221241.contigs.RAST.CDS.2634 or ERR2221241.contigs.RAST.CDS.2635.
- dTMP + H2O → phosphate + Thymidine in the cytosol. 5-Nucleotidase (dTMP) (EC 3.1.3.35, 3.1.3.5, 3.1.3.89), encoded by ERR2221241.contigs.RAST.CDS.2635 or ERR2221241.contigs.RAST.CDS.2634.

Genes: ERR2221241.contigs.RAST.CDS.1605, ERR2221241.contigs.RAST.CDS.2705, ERR2221241.contigs.RAST.CDS.1863, ERR2221241.contigs.RAST.CDS.1179, ERR2221241.contigs.RAST.CDS.1524, ERR2221241.contigs.RAST.CDS.2634, ERR2221241.contigs.RAST.CDS.2635, ERR2221241.contigs.RAST.CDS.2486, ERR2221241.contigs.RAST.CDS.754

Subsystem: Pyrimidine catabolism